One subsystem of bg11-EX_photon_e:706.676-11_a_sunrise_30Context_Model (extrevaro/e-merlin), a genome-scale metabolic model of an organism or community that the file does not name: 19 reactions and 21 genes.
The model file names no subsystems; reactions are grouped by the subsystem or pathway that their identifiers have in BiGG, VMH, KEGG or MetaCyc, so a group may be only a fragment of its pathway.

- H2O + Indole 3 acetamide C10H10N2O => Ammonium + Indole 3 acetate C10H8NO2 in the cytosol. Amidase (EC 3.5.1.4), encoded by SGL_RS15160.
- H2O + 2 Phenylacetamide C8H9NO => Ammonium + Phenylacetic acid in the cytosol. Amidase (EC 3.5.1.11, 3.5.1.4), encoded by SGL_RS15160.
- H2O + D-Erythrose 4-phosphate + Phosphoenolpyruvate => Phosphate + 2-Dehydro-3-deoxy-D-arabino-heptonate 7-phosphate in the cytosol. 3-deoxy-D-arabino-heptulosonate 7-phosphate synthetase (EC 2.5.1.54), encoded by SGL_RS03435.
- 2-Dehydro-3-deoxy-D-arabino-heptonate 7-phosphate => Phosphate + 3-Dehydroquinate in the cytosol. 3-dehydroquinate synthase (EC 4.2.3.4), encoded by SGL_RS09600.
- 3-Dehydroquinate => H2O + 3-Dehydroshikimate in the cytosol. 3-dehydroquinate dehydratase, irreversible (EC 4.2.1.10), encoded by SGL_RS06095.
- H+ + NADPH + 3-Dehydroshikimate => NADP+ + Shikimate in the cytosol. Shikimate dehydrogenase (EC 1.1.1.25, 1.1.1.282), encoded by SGL_RS17415.
- ATP C10H12N5O13P3 + Shikimate => ADP C10H12N5O10P2 + H+ + Shikimate 5-phosphate in the cytosol. Shikimate kinase (EC 2.7.1.71), encoded by SGL_RS03075.
- Phosphoenolpyruvate + Shikimate 5-phosphate => Phosphate + 5-O-(1-Carboxyvinyl)-3-phosphoshikimate in the cytosol. 3-phosphoshikimate 1-carboxyvinyltransferase (EC 2.5.1.19), encoded by SGL_RS11755.
- 5-O-(1-Carboxyvinyl)-3-phosphoshikimate => Phosphate + Chorismate in the cytosol. Chorismate synthase (EC 4.2.3.5), encoded by SGL_RS06190.
- Chorismate => Prephenate in the cytosol. Chorismate mutase (EC 5.4.99.5), encoded by SGL_RS15675.
- NAD+ + Prephenate => NADH + 3-(4-Hydroxyphenyl)pyruvate + CO2 in the cytosol. Prephenate dehydrogenase (EC 1.3.1.12), encoded by SGL_RS09070.
- 2-Oxoglutarate + L-Tyrosine <=> 3-(4-Hydroxyphenyl)pyruvate + L-Glutamate in the cytosol. Tyrosine transaminase (EC 2.6.1.1, 2.6.1.5, 2.6.1.57), encoded by SGL_RS08515 or SGL_RS13785 or SGL_RS16530.
- 2-Oxoglutarate + L-Phenylalanine <=> L-Glutamate + Phenylpyruvate in the cytosol. Phenylalanine transaminase (EC 2.6.1.1, 2.6.1.5, 2.6.1.57), encoded by SGL_RS08515 or SGL_RS13785 or SGL_RS16530.
- H+ + Prephenate => H2O + CO2 + Phenylpyruvate in the cytosol. Prephenate dehydratase (EC 4.2.1.51, 4.2.1.91), encoded by SGL_RS03135.
- L-Glutamine + Chorismate => H+ + L-Glutamate + Pyruvate + Anthranilate in the cytosol. Anthranilate synthase (EC 4.1.3.27), encoded by SGL_RS02440 and SGL_RS13880.
- 5-Phospho-alpha-D-ribose 1-diphosphate + Anthranilate => Diphosphate + N-(5-Phospho-D-ribosyl)anthranilate in the cytosol. Anthranilate phosphoribosyltransferase (EC 2.4.2.18), encoded by SGL_RS07485.
- N-(5-Phospho-D-ribosyl)anthranilate => 1-(2-Carboxyphenylamino)-1-deoxy-D-ribulose 5-phosphate in the cytosol. Phosphoribosylanthranilate isomerase (irreversible) (EC 5.3.1.24), encoded by SGL_RS12060.
- H+ + 1-(2-Carboxyphenylamino)-1-deoxy-D-ribulose 5-phosphate => H2O + CO2 + C'-(3-Indolyl)-glycerol 3-phosphate in the cytosol. Indole-3-glycerol-phosphate synthase (EC 4.1.1.48), encoded by SGL_RS16890.
- C'-(3-Indolyl)-glycerol 3-phosphate + L-Serine => H2O + Glyceraldehyde 3-phosphate + L-Tryptophan in the cytosol. Tryptophan synthase (indoleglycerol phosphate) (EC 4.2.1.20), encoded by SGL_RS03395 and SGL_RS16740.

Genes: SGL_RS15675, SGL_RS06190, SGL_RS15160, SGL_RS07485, SGL_RS02440, SGL_RS13880, SGL_RS03435, SGL_RS16890, SGL_RS09600, SGL_RS06095, SGL_RS17415, SGL_RS03075, SGL_RS03395, SGL_RS16740, SGL_RS09070, SGL_RS03135, SGL_RS12060, SGL_RS11755, SGL_RS08515, SGL_RS13785, SGL_RS16530

Subsystem: Tyrosine, Tryptophan, and Phenylalanine Metabolism